Cofactor and Prosthetic Group Metabolism in Escherichia coli (genome 562.13755)
Subsystem of BiGGr 562_13755, a genome-scale metabolic model of Escherichia coli (genome 562.13755). It holds 5 reactions and 7 genes.
The model file names no subsystems; reactions are grouped by the subsystem or pathway that their identifiers have in BiGG, VMH, KEGG or MetaCyc, so a group may be only a fragment of its pathway.

1. riboflavin synthase (RBFSa_1)
   5-amino-6-(D-ribitylamino)uracil + (2S)-2-hydroxy-3-oxobutyl phosphate(2-) → 6,7-dimethyl-8-(1-D-ribityl)lumazine + 2 H2O + phosphate  (cytosol)
   Genes: LKEBDBAN_04251

2. pyridoxal kinase (PYDXK_1)
   ATP(4-) + pyridoxal → ADP(3-) + hydron + pyridoxal 5'-phosphate(2-)  (cytosol)
   Genes: LKEBDBAN_01774 or LKEBDBAN_00968

3. superoxide dismutase (SPODM_1)
   2 hydron + 2 superoxide → hydrogen peroxide + dioxygen  (cytosol)
   Genes: LKEBDBAN_03358 or LKEBDBAN_00988

4. hydroxyethylthiazole kinase (HETZK_1)
   5-(2-hydroxyethyl)-4-methylthiazole + ATP(4-) → 4-methyl-5-(2-phosphonatooxyethyl)thiazole(2-) + ADP(3-) + hydron  (cytosol)
   Genes: LKEBDBAN_01483

5. phosphopantothenate-cysteine ligase (PPNCL2_1)
   (R)-4'-phosphonatopantothenate(3-) + CTP(4-) + L-cysteine zwitterion → N-[(R)-4-phosphonatopantothenoyl]-L-cysteinate(3-) + cytidine 5'-monophosphate(2-) + hydron + diphosphate(3-)  (cytosol)
   Genes: LKEBDBAN_03054